AGORA2 Erysipelotrichaceae bacterium I46: NAD metabolism
Organism: Erysipelotrichaceae bacterium I46
16 reactions and 14 genes.

- L-aspartate + H2O + O2 → Hydrogen peroxide + Ammonium + Oxaloacetate in the cytosol. L-aspartate oxidase (EC 1.4.3.16), encoded by A4V01_RS02605.
- L-aspartate + Fumarate → H+ + Iminoaspartate + Succinate in the cytosol. L-aspartate oxidase (EC 1.4.3.16), no gene assigned.
- Dihydroxyacetone phosphate + Iminoaspartate → 2 H2O + phosphate + quinolinate(2-) in the cytosol. quinolinate synthase (EC 4.1.99.-), encoded by A4V01_RS02600.
- 2 H+ + 5-Phospho-alpha-D-ribose 1-diphosphate + quinolinate(2-) → CO2 + Nicotinate D-ribonucleotide + Diphosphate in the cytosol. Nicotinate-Nucleotide Diphosphorylase (Carboxylating) (EC 2.4.2.19), encoded by A4V01_RS02610.
- ATP + H+ + Nicotinate D-ribonucleotide → Deamino-NAD+ + Diphosphate in the cytosol. Nicotinate-Nucleotide Adenylyltransferase (EC 2.7.7.1, 2.7.7.18), encoded by A4V01_RS11630.
- ATP + Deamino-NAD+ + Ammonium → AMP + H+ + NAD+ + Diphosphate in the cytosol. NAD synthase (nh3) (EC 6.3.1.5, 6.3.5.1), encoded by A4V01_RS08775 or A4V01_RS08535.
- ATP + Deamino-NAD+ + L-glutamine + H2O → AMP + L-glutamate + H+ + NAD+ + Diphosphate in the cytosol. NAD Synthase (Glutamine-Hydrolysing) (EC 6.3.5.1), encoded by A4V01_RS08775 or A4V01_RS08535.
- 5,6-Dimethylbenzimidazole + Nicotinate D-ribonucleotide → N1-(5-Phospho-alpha-D-ribosyl)-5,6-dimethylbenzimidazole + H+ + Nicotinate in the cytosol. Nicotinate-nucleotide dimethylbenzimidazole phosphoribosyltransferase (EC 2.4.2.21), no gene assigned.
- H+ + Nicotinate + 5-Phospho-alpha-D-ribose 1-diphosphate → Nicotinate D-ribonucleotide + Diphosphate in the cytosol. NAPRTase (EC 2.4.2.11), encoded by A4V01_RS09915.
- H2O + Nicotinate D-ribonucleotide → Nicotinate D-ribonucleoside + phosphate in the cytosol. Nicotinate D-Ribonucleotide Phosphohydrolase (EC 3.1.3.-, 3.1.3.5), encoded by A4V01_RS12415.
- H+ + Nicotinate + alpha-D-Ribose 1-phosphate ⇌ Nicotinate D-ribonucleoside + phosphate in the cytosol. nucleotide phosphatase (EC 2.4.2.1), encoded by A4V01_RS07285 or A4V01_RS21285 or A4V01_RS18900 or A4V01_RS16790.
- L-aspartate + O2 → Hydrogen peroxide + H+ + Iminoaspartate in the cytosol. L-aspartate oxidase (EC 1.4.3.16), encoded by A4V01_RS02605.
- ATP + NAD+ → ADP + H+ + NADP+ in the cytosol. NAD Kinase (EC 2.7.1.23), encoded by A4V01_RS01825.
- dTTP + NAD+ → dTDP + H+ + NADP+ in the cytosol. NAD kinase (dTTP) (EC 2.7.1.23), encoded by A4V01_RS01825.
- phosphate + N-Ribosylnicotinamide ⇌ H+ + Nicotinamide + alpha-D-Ribose 1-phosphate in the cytosol. Purine-Nucleoside Phosphorylase (EC 2.4.2.-, 2.4.2.1), encoded by A4V01_RS07285 or A4V01_RS21285 or A4V01_RS18900 or A4V01_RS16790.
- H2O + Nicotinamide → Nicotinate + Ammonium in the cytosol. nicotinamidase (EC 3.5.1.19), encoded by A4V01_RS09910.

Genes: A4V01_RS02605, A4V01_RS01825, A4V01_RS08775, A4V01_RS08535, A4V01_RS09915, A4V01_RS09910, A4V01_RS11630, A4V01_RS02610, A4V01_RS07285, A4V01_RS21285, A4V01_RS18900, A4V01_RS16790, A4V01_RS12415, A4V01_RS02600